Cardiolipin Biosynthesis CL(22:5(4Z,7Z,10Z,13Z,16Z)/18:0/20:4(5Z,8Z,11Z,14Z)/16:1(9Z)) (SMP0319340)

Organism: Mus musculus
Category: Metabolite Pathway / Metabolic

Description
Cardiolipin (CL) is an important component of the inner mitochondrial membrane where it constitutes about 20% of the total lipid composition. It is essential for the optimal function of numerous enzymes that are involved in mitochondrial energy metabolism (Wikipedia). Cardiolipin biosynthesis occurs mainly in the mitochondria, but there also exists an alternative synthesis route for CDP-diacylglycerol that takes place in the endoplasmic reticulum. This second route may supplement this pathway. All membrane-localized enzymes are coloured dark green in the image. First, dihydroxyacetone phosphate (or glycerone phosphate) from glycolysis is used by the cytosolic enzyme glycerol-3-phosphate dehydrogenase [NAD(+)] to synthesize sn-glycerol 3-phosphate. Second, the mitochondrial outer membrane enzyme glycerol-3-phosphate acyltransferase esterifies an acyl-group to the sn-1 position of sn-glycerol 3-phosphate to form 1-acyl-sn-glycerol 3-phosphate (lysophosphatidic acid or LPA). Third, the enzyme 1-acyl-sn-glycerol-3-phosphate acyltransferase converts LPA into phosphatidic acid (PA or 1,2-diacyl-sn-glycerol 3-phosphate) by esterifying an acyl-group to the sn-2 position of the glycerol backbone. PA is then transferred to the inner mitochondrial membrane to continue cardiolipin synthesis. Fourth, magnesium-dependent phosphatidate cytidylyltransferase catalyzes the conversion of PA into CDP-diacylglycerol. Fifth, CDP-diacylglycerol--glycerol-3-phosphate 3-phosphatidyltransferase synthesizes phosphatidylglycerophosphate (PGP). Sixth, phosphatidylglycerophosphatase and protein-tyrosine phosphatase dephosphorylates PGP to form phosphatidylglycerol (PG). Last, cardiolipin synthase catalyzes the synthesis of cardiolipin by transferring a phosphatidyl group from a second CDP-diacylglycerol to PG. It requires a divalent metal cation cofactor.

Proteins
Glycerol-3-phosphate dehydrogenase [NAD(+)], cytoplasmic (Gpd1, P13707); Glycerol-3-phosphate dehydrogenase [NAD(+)], cytoplasmic (Gpd1, Q5DTS5); 1-Acyl-sn-glycerol-3-phosphate acyltransferase epsilon (Agpat5, Q9D1E8); 1-acyl-sn-glycerol-3-phosphate acyltransferase epsilon (Agpat5, Q8CGN6); Phosphatidate cytidylyltransferase 2 (Cds2, Q99L43); Phosphatidate cytidylyltransferase 2 (Cds2, Q6NSU1); CDP-diacylglycerol--glycerol-3-phosphate 3-phosphatidyltransferase, mitochondrial (Pgs1, Q8BHF7); CDP-diacylglycerol--glycerol-3-phosphate 3-phosphatidyltransferase, mitochondrial (Pgs1, Q8R4R7); Phosphatidylglycerophosphatase and protein-tyrosine phosphatase 1 (Ptpmt1, Q66GT5); Phosphatidylglycerophosphatase and protein-tyrosine phosphatase 1 (Ptpmt1, Q9D622); Glycerol-3-phosphate acyltransferase; Cardiolipin synthase

Genes in the diagram
Gpam, Crls1

Metabolites
CDP-DG(20:4(5Z,8Z,11Z,14Z)/16:1(9Z)); CDP-DG(22:5(4Z,7Z,10Z,13Z,16Z)/18:0); Coenzyme A; Cytidine monophosphate; Cytidine triphosphate; Dihydroxyacetone phosphate; Glycerol 3-phosphate; Hydrogen Ion; LysoPA(22:5(4Z,7Z,10Z,13Z,16Z)/0:0); NAD; NADH; Osbondoyl-CoA; PA(22:5(4Z,7Z,10Z,13Z,16Z)/18:0); PG(16:0/16:0); PGP(22:5(4Z,7Z,10Z,13Z,16Z)/18:0); Phosphate; Pyrophosphate; Stearoyl-CoA; Water

Reactions among these elements
1. Dihydroxyacetone phosphate + NADH => Glycerol 3-phosphate + NAD; catalyst: Glycerol-3-phosphate dehydrogenase [NAD(+)], cytoplasmic (Gpd1)
2. Osbondoyl-CoA + Glycerol 3-phosphate => Coenzyme A + LysoPA(22:5(4Z,7Z,10Z,13Z,16Z)/0:0); catalyst: Glycerol-3-phosphate acyltransferase (Gpam)
3. LysoPA(22:5(4Z,7Z,10Z,13Z,16Z)/0:0) + Stearoyl-CoA => PA(22:5(4Z,7Z,10Z,13Z,16Z)/18:0) + Coenzyme A; catalyst: 1-Acyl-sn-glycerol-3-phosphate acyltransferase epsilon (Agpat5)
4. Cytidine triphosphate + PA(22:5(4Z,7Z,10Z,13Z,16Z)/18:0) => Pyrophosphate + CDP-DG(22:5(4Z,7Z,10Z,13Z,16Z)/18:0); catalyst: Phosphatidate cytidylyltransferase 2 (Cds2)
5. CDP-DG(22:5(4Z,7Z,10Z,13Z,16Z)/18:0) + Glycerol 3-phosphate => PGP(22:5(4Z,7Z,10Z,13Z,16Z)/18:0) + Cytidine monophosphate; catalyst: CDP-diacylglycerol--glycerol-3-phosphate 3-phosphatidyltransferase, mitochondrial (Pgs1)

References
PMID 3027100, PMID 3755721, PMID 3015943, PMID 1721057, PMID 16682971, PMID 16141072